AGORA2 Bacillus cereus m1550: Galactose metabolism
Organism: Bacillus cereus m1550
7 reactions and 19 genes.

- 2-Dehydro-3-deoxy-D-galactonate 6-phosphate <=> Glyceraldehyde 3-phosphate + Pyruvate in the cytosol. 2-dehydro-3-deoxy-6-phosphogalactonate aldolase (EC 4.1.2.21), encoded by BCERE0011_RS00115 or WP_000358062.1.
- D-galactopyranose 1-phosphate + H+ + UTP <=> Diphosphate + UDP-D-galactose(2-) in the cytosol. Galactose-1-Phosphate Uridylyltransferase (EC 2.7.7.10, 2.7.7.64), encoded by BCERE0011_RS01055.
- UDPglucose <=> UDP-D-galactose(2-) in the cytosol. UDPglucose 4-Epimerase (EC 5.1.3.2), encoded by BCERE0011_RS25340 or BCERE0011_RS01320 or WP_000723125.1 or WP_000996540.1 or WP_001230835.1 or BCERE0011_RS25295 or BCERE0011_RS26220 or WP_033686633.1 or BCERE0011_RS14925.
- D-Glucose 1-phosphate + H+ + UTP <=> Diphosphate + UDPglucose in the cytosol. UTP-Glucose-1-Phosphate Uridylyltransferase (EC 2.7.7.9), encoded by WP_000757805.1 or BCERE0011_RS25360 or BCERE0011_RS23720 or WP_002097988.1.
- 3-Ketolactose + H2O <=> 3-Keto-beta-D-galactose + beta D-glucose in the cytosol. 3-Ketolactose galactohydrolase, encoded by BCERE0011_RS26495 or BCERE0011_RS01325.
- H2O + Lactose => D-Galactose + D-glucose in the cytosol. b-galactosidase (EC 3.2.1.23), encoded by (BCERE0011_RS26495 or BCERE0011_RS01325) or (BCERE0011_RS01325 or BCERE0011_RS26495).
- 1,4-Lactone + H2O <=> 4-Hydroxyacid + H+ in the cytosol. 1,4-Lactone hydroxyacylhydrolase, encoded by WP_001254073.1.